One subsystem of output_orthofinder_from_HS (PaulineGHG/aucomana), a genome-scale metabolic model of an organism or community that the file does not name: 3 reactions and 2 genes.

- a 5,10-methylenetetrahydrofolate + NADP+ ⇌ a 5,10-methenyltetrahydrofolate + NADPH in the cytosol. methylenetetrahydrofolate dehydrogenase/methenyltetrahydrofolate cyclohydrolase, encoded by c0645.
- a 5,10-methenyltetrahydrofolate + H2O ⇌ an N10-formyltetrahydrofolate + H+ in the cytosol. methylenetetrahydrofolate dehydrogenase/methenyltetrahydrofolate cyclohydrolase, encoded by c0645.
- an N10-formyltetrahydrofolate + H2O → a tetrahydrofolate + formate + H+ in the cytosol. formyltetrahydrofolate deformylase, encoded by c1696.

Genes: c1696, c0645

Subsystem: formaldehyde oxidation VII (THF pathway)